A KEGG organism pathway
Organism: Enterobacter ludwigii EN-119 (Prokaryotes > Bacteria > Enterobacteria > Enterobacter)
Genes are placed on KEGG's reference pathway by orthology. The organism may not use every step.

[Reaction sequence 1]
1. Acetyl-CoA <=> Acetyl phosphate. Acetyl-CoA + Orthophosphate <=> CoA + Acetyl phosphate (R00230, EC 2.3.1.8). Catalysed by phosphate acetyltransferase: BH714_11895.
2. Acetyl phosphate <=> Acetate. ATP + Acetate <=> ADP + Acetyl phosphate (R00315, EC 2.7.2.1). Catalysed by acetate kinase: BH714_11890.

[Reaction sequence 2 (genes listed for only part of it)]
1. Acetyl-CoA => Pyruvate. 2 Reduced ferredoxin + Acetyl-CoA + CO2 + 2 H+ <=> 2 Oxidized ferredoxin + Pyruvate + CoA (R01196, EC 1.2.7.1). Catalysed by pyruvate-ferredoxin/flavodoxin oxidoreductase: BH714_08015. Alternatively: Pyruvate + CoA + Oxidized flavodoxin <=> Acetyl-CoA + CO2 + Reduced flavodoxin (R10866, EC 1.2.8.1). Catalysed by pyruvate-ferredoxin/flavodoxin oxidoreductase: BH714_08015.
2. Pyruvate => Phosphoenolpyruvate. ATP + Pyruvate + H2O <=> AMP + Phosphoenolpyruvate + Orthophosphate (R00199, EC 2.7.9.2). Catalysed by pyruvate, water dikinase: BH714_05515.
3. Phosphoenolpyruvate => Oxaloacetate. Orthophosphate + Oxaloacetate <=> H2O + Phosphoenolpyruvate + CO2 (R00345, EC 4.1.1.31). Catalysed by phosphoenolpyruvate carboxylase: BH714_14545.
4. Oxaloacetate => (S)-Malate. (S)-Malate + NAD+ <=> Oxaloacetate + NADH + H+ (R00342, EC 1.1.1.37). Catalysed by malate dehydrogenase: BH714_19615.
5. (S)-Malate <=> Fumarate. (S)-Malate <=> Fumarate + H2O (R01082, EC 4.2.1.2). Catalysed by fumarate hydratase D: BH714_05700; fumarate hydratase, class I: BH714_06020, BH714_10330; fumarate hydratase, class II: BH714_06025.
6. Fumarate <=> Succinate. Quinone + Succinate <=> Hydroquinone + Fumarate (R02164, EC 1.3.5.1). Catalysed by succinate dehydrogenase flavoprotein subunit: BH714_02480; succinate dehydrogenase iron-sulfur subunit: BH714_02485; succinate dehydrogenase cytochrome b subunit: sdhC (BH714_02470); succinate dehydrogenase membrane anchor subunit: BH714_02475; succinate dehydrogenase iron-sulfur subunit: BH714_16455; succinate dehydrogenase subunit C: BH714_16450; succinate dehydrogenase subunit D: BH714_16445. Alternatively: Succinate + NAD+ <=> Fumarate + NADH + H+ (R00402, EC 1.3.1.6). Catalysed by fumarate reductase (NADH): BH714_10320.
7. Succinate => Succinyl-CoA. ATP + Succinate + CoA <=> ADP + Orthophosphate + Succinyl-CoA (R00405, EC 6.2.1.5). Catalysed by succinyl-CoA synthetase alpha subunit: BH714_02505; succinyl-CoA synthetase beta subunit: BH714_02500.
8. Succinyl-CoA => 2-Oxoglutarate. Reaction R01197. No gene is listed for this step.
9. 2-Oxoglutarate => Isocitrate. Isocitrate + NADP+ <=> 2-Oxoglutarate + CO2 + NADPH + H+ (R00267, EC 1.1.1.42). Catalysed by isocitrate dehydrogenase: BH714_04755.
10. Isocitrate => cis-Aconitate. Isocitrate <=> cis-Aconitate + H2O (R01900, EC 4.2.1.3). Catalysed by aconitate hydratase 2 / 2-methylisocitrate dehydratase: BH714_18520; aconitate hydratase A / 2-methylisocitrate dehydratase: BH714_08350.
11. cis-Aconitate => Citrate. Citrate <=> cis-Aconitate + H2O (R01325, EC 4.2.1.3). Catalysed by aconitate hydratase 2 / 2-methylisocitrate dehydratase: BH714_18520; aconitate hydratase A / 2-methylisocitrate dehydratase: BH714_08350.
12. Citrate => (3S)-Citryl-CoA. Reaction R01322. No gene is listed for this step.
13. (3S)-Citryl-CoA => Oxaloacetate + Acetyl-CoA. Reaction R00354. No gene is listed for this step.

[Further reactions]
Acetyl-CoA => Malonyl-CoA. ATP + Acetyl-CoA + HCO3- <=> ADP + Orthophosphate + Malonyl-CoA (R00742, EC 6.4.1.2). Catalysed by acetyl-CoA carboxylase, biotin carboxylase subunit: BH714_19495; acetyl-CoA carboxylase carboxyl transferase subunit alpha: BH714_18805; acetyl-CoA carboxylase carboxyl transferase subunit beta: BH714_12015; acetyl-CoA carboxylase biotin carboxyl carrier protein: BH714_19500.
Acetoacetyl-CoA => Acetyl-CoA. 2 Acetyl-CoA <=> CoA + Acetoacetyl-CoA (R00238, EC 2.3.1.9). Catalysed by acetyl-CoA C-acetyltransferase: BH714_05455, BH714_21480.
CO2 => Formate. CO2 + Hydrogen <=> Formate (R12754, EC 1.17.98.5). Catalysed by formate dehydrogenase (hydrogenase) / hydrogen-dependent carbon dioxide reductase: BH714_05600, BH714_19230, BH714_19235.
10-Formyltetrahydrofolate => 5,10-Methenyltetrahydrofolate. 5,10-Methenyltetrahydrofolate + H2O <=> 10-Formyltetrahydrofolate + H+ (R01655, EC 3.5.4.9). Catalysed by methylenetetrahydrofolate dehydrogenase (NADP+) / methenyltetrahydrofolate cyclohydrolase: BH714_01250.
5,10-Methenyltetrahydrofolate => 5,10-Methylenetetrahydrofolate. 5,10-Methylenetetrahydrofolate + NADP+ <=> 5,10-Methenyltetrahydrofolate + NADPH (R01220, EC 1.5.1.5). Catalysed by methylenetetrahydrofolate dehydrogenase (NADP+) / methenyltetrahydrofolate cyclohydrolase: BH714_01250.
5,10-Methylenetetrahydrofolate => 5-Methyltetrahydrofolate. 5-Methyltetrahydrofolate + NAD+ <=> 5,10-Methylenetetrahydrofolate + NADH + H+ (R07168, EC 1.5.1.54). Catalysed by methylenetetrahydrofolate reductase (NADH): BH714_14570.
Acetate => Acetyl-CoA. ATP + Acetate + CoA <=> AMP + Diphosphate + Acetyl-CoA (R00235, EC 6.2.1.1). Catalysed by acetyl-CoA synthetase: BH714_19215.

The pathway described above: Carbon fixation pathways in prokaryotes - Enterobacter ludwigii EN-119
KEGG pathway elg00720
Class: Metabolism > Energy metabolism

[Modules complete in this genome]
Phosphate acetyltransferase-acetate kinase pathway, acetyl-CoA => acetate (M00579)
